One subsystem of 425254.0 (lanl/friendlyNets), a genome-scale metabolic model of Cellulosilyticum ruminicola: 3 reactions.
The model file names no subsystems; reactions are grouped by the subsystem or pathway that their identifiers have in BiGG, VMH, KEGG or MetaCyc, so a group may be only a fragment of its pathway.

1. RXN-8629, EC 1.8.1.4
   DIHYDROLIPOYL-GCVH + NAD → PROTEIN-LIPOYLLYSINE + NADH + H+  (cytosol)

2. glycine:H-protein-lipoyllysine oxidoreductase (decarboxylating, acceptor-amino-methylating), EC 1.4.4.2
   Glycine + H+ + PROTEIN-LIPOYLLYSINE → CO2 + AMINOMETHYLDIHYDROLIPOYL-GCVH  (cytosol)

3. [protein]-8-S-aminomethyldihydrolipoyllysine:tetrahydrofolate aminomethyltransferase (ammonia-forming), EC 2.1.2.10
   AMINOMETHYLDIHYDROLIPOYL-GCVH + Tetrahydrofolate → NH3 + 5-10-Methylenetetrahydrofolate + DIHYDROLIPOYL-GCVH  (cytosol)

Subsystem: glycine biosynthesis II